One subsystem of Path2Models BMID000000141639, a genome-scale metabolic model of Sphaerochaeta globosa (strain ATCC BAA-1886 / DSM 22777 / Buddy): 1 reaction and 1 gene.
The model assigns no subsystems; reactions are grouped by the KEGG pathway of their KEGG reaction, so a group may be only a fragment of its pathway. Arrows are two-way because the pipeline did not curate directions.

1. Acetyl-CoA:acetyl-CoA C-acetyltransferase, EC 2.3.1.16, 2.3.1.9
   CoA + acetoacetyl-CoA(4-) <-> 2 acetyl-CoA(4-)  (intracellular)
   Genes: SpiBuddy_2603

Subsystem: Synthesis and degradation of ketone bodies